A KEGG organism pathway
Organism: Pseudomonas cavernae (Prokaryotes > Bacteria > other Gammaproteobacteria > Pseudomonas)
Derived from the reference map by orthology, which does not show that the pathway is active here.
Only part of this genome's gene assignments is listed here. (part 3 of 3)

Further reactions:
* CDP-diacylglycerol <=> Phosphatidylcholine. CDP-diacylglycerol + Choline <=> CMP + Phosphatidylcholine (R05794, EC 2.7.8.24). Catalysed by phosphatidylcholine synthase: D3880_05765.
* Phosphatidate <=> 1-Acyl-sn-glycerol 3-phosphate. Phosphatidate + CoA <=> 1-Acyl-sn-glycerol 3-phosphate + Acyl-CoA (R02241, EC 2.3.1.51). Catalysed by 1-acyl-sn-glycerol-3-phosphate acyltransferase: D3880_00025.
* 1,2-Diacyl-sn-glycerol <=> Phosphatidate. ATP + 1,2-Diacyl-sn-glycerol <=> ADP + Phosphatidate (R02240, EC 2.7.1.107). Catalysed by diacylglycerol kinase (ATP): D3880_06845.
* Links Triacylglycerol and 1,2-Diacyl-sn-glycerol. Triacylglycerol + CoA <=> 1,2-Diacyl-sn-glycerol + Acyl-CoA (R02251, EC 2.3.1.20). Catalysed by wax synthase / diacylglycerol O-acyltransferase: D3880_12635.
* ADP <=> ATP. ATP + NDP <=> ADP + Nucleoside triphosphate (R00331, EC 2.7.4.6). Catalysed by nucleoside-diphosphate kinase: D3880_05980.
* L-Glutamate 5-semialdehyde <=> L-Glutamyl 5-phosphate. L-Glutamate 5-semialdehyde + Orthophosphate + NADP+ <=> L-Glutamyl 5-phosphate + NADPH + H+ (R03313, EC 1.2.1.41). Catalysed by glutamate-5-semialdehyde dehydrogenase: D3880_19555.
* N-Acetyl-L-glutamate 5-semialdehyde <=> N-Acetyl-L-glutamate 5-phosphate. N-Acetyl-L-glutamate 5-semialdehyde + Orthophosphate + NADP+ <=> N-Acetyl-L-glutamate 5-phosphate + NADPH + H+ (R03443, EC 1.2.1.38). Catalysed by N-acetyl-gamma-glutamyl-phosphate reductase: D3880_02645.
* L-Ornithine <=> Putrescine. L-Ornithine <=> Putrescine + CO2 (R00670, EC 4.1.1.17). Catalysed by ornithine decarboxylase: D3880_18790.
* S-Adenosylmethioninamine + Putrescine <=> Spermidine. S-Adenosylmethioninamine + Putrescine <=> 5'-Methylthioadenosine + Spermidine (R01920, EC 2.5.1.16). Catalysed by spermidine synthase: D3880_13270.
* sn-Glycerol 3-phosphate <=> Glycerone phosphate. sn-Glycerol 3-phosphate + NAD+ <=> Glycerone phosphate + NADH + H+ (R00842, EC 1.1.1.94). Catalysed by glycerol-3-phosphate dehydrogenase (NAD(P)+): D3880_13890.
* sn-Glycerol 3-phosphate <=> Glycerone phosphate. sn-Glycerol 3-phosphate + NADP+ <=> Glycerone phosphate + NADPH + H+ (R00844, EC 1.1.1.94). Catalysed by glycerol-3-phosphate dehydrogenase (NAD(P)+): D3880_13890.
* sn-Glycerol 3-phosphate <=> Glycerone phosphate. sn-Glycerol 3-phosphate + FAD <=> Glycerone phosphate + FADH2 (R00848, EC 1.1.5.3). Catalysed by glycerol-3-phosphate dehydrogenase: D3880_14300, D3880_16565.
* sn-Glycerol 3-phosphate <=> 1-Acyl-sn-glycerol 3-phosphate. sn-Glycerol 3-phosphate + Acyl-CoA <=> 1-Acyl-sn-glycerol 3-phosphate + CoA (R00851, EC 2.3.1.15). Catalysed by glycerol-3-phosphate O-acyltransferase: plsB (D3880_06535).
* sn-Glycerol 3-phosphate <=> 1-Acyl-sn-glycerol 3-phosphate. Acyl phosphate + sn-Glycerol 3-phosphate <=> 1-Acyl-sn-glycerol 3-phosphate + Orthophosphate (R12241, EC 2.3.1.275). Catalysed by acyl phosphate:glycerol-3-phosphate acyltransferase: plsY (D3880_02440).
* D-Ribulose 5-phosphate <=> D-Xylulose 5-phosphate (R01529, EC 5.1.3.1). Catalysed by ribulose-phosphate 3-epimerase: D3880_02565.
* 2-Polyprenyl-6-methoxy-1,4-benzoquinone <=> 2-Polyprenyl-3-methyl-6-methoxy-1,4-benzoquinone. 2-Polyprenyl-6-methoxy-1,4-benzoquinone + S-Adenosyl-L-methionine <=> 2-Polyprenyl-3-methyl-6-methoxy-1,4-benzoquinone + S-Adenosyl-L-homocysteine (R08774). Catalysed by demethylmenaquinone methyltransferase / 2-methoxy-6-polyprenyl-1,4-benzoquinol methylase: ubiE.
* 2-Polyprenyl-3-methyl-6-methoxy-1,4-benzoquinone <=> 2-Polyprenyl-3-methyl-5-hydroxy-6-methoxy-1,4-benzoquinone. 2-Polyprenyl-3-methyl-6-methoxy-1,4-benzoquinone + Reduced acceptor + Oxygen <=> 2-Polyprenyl-3-methyl-5-hydroxy-6-methoxy-1,4-benzoquinone + Acceptor + H2O (R08775, EC 1.14.13.-). Catalysed by 3-demethoxyubiquinol 3-hydroxylase: coq7.
* D-Fructose 1,6-bisphosphate <=> Glycerone phosphate + D-Glyceraldehyde 3-phosphate (R01068, EC 4.1.2.13). Catalysed by fructose-bisphosphate aldolase, class II: fba (D3880_01665).
* D-Glyceraldehyde 3-phosphate <=> Glycerone phosphate (R01015, EC 5.3.1.1). Catalysed by triosephosphate isomerase (TIM): D3880_04245.
* D-Glyceraldehyde 3-phosphate <=> 3-Phospho-D-glyceroyl phosphate. D-Glyceraldehyde 3-phosphate + Orthophosphate + NAD+ <=> 3-Phospho-D-glyceroyl phosphate + NADH + H+ (R01061, EC 1.2.1.12). Catalysed by glyceraldehyde 3-phosphate dehydrogenase (phosphorylating): D3880_14170, gap (D3880_16310).
* D-Glyceraldehyde 3-phosphate + D-Fructose 6-phosphate <=> D-Erythrose 4-phosphate + D-Xylulose 5-phosphate. D-Fructose 6-phosphate + D-Glyceraldehyde 3-phosphate <=> D-Erythrose 4-phosphate + D-Xylulose 5-phosphate (R01067, EC 2.2.1.1). Catalysed by transketolase: tkt (D3880_01645).
* D-Glyceraldehyde 3-phosphate + Sedoheptulose 7-phosphate <=> D-Xylulose 5-phosphate + D-Ribose 5-phosphate. Sedoheptulose 7-phosphate + D-Glyceraldehyde 3-phosphate <=> D-Ribose 5-phosphate + D-Xylulose 5-phosphate (R01641, EC 2.2.1.1). Catalysed by transketolase: tkt.
* D-Ribose 5-phosphate <=> 5-Phospho-alpha-D-ribose 1-diphosphate. ATP + D-Ribose 5-phosphate <=> AMP + 5-Phospho-alpha-D-ribose 1-diphosphate (R01049, EC 2.7.6.1). Catalysed by ribose-phosphate pyrophosphokinase: D3880_04655.
* D-Ribose 5-phosphate <=> D-Ribulose 5-phosphate (R01056, EC 5.3.1.6). Catalysed by ribose 5-phosphate isomerase A: rpiA (D3880_01125).
* D-Glyceraldehyde 3-phosphate + Sedoheptulose 7-phosphate <=> D-Erythrose 4-phosphate + D-Fructose 6-phosphate. Sedoheptulose 7-phosphate + D-Glyceraldehyde 3-phosphate <=> D-Erythrose 4-phosphate + D-Fructose 6-phosphate (R08575, EC 2.2.1.2). Catalysed by transaldolase: tal (D3880_12690).
* D-Fructose 6-phosphate <=> D-Fructose 1,6-bisphosphate. D-Fructose 1,6-bisphosphate + H2O <=> D-Fructose 6-phosphate + Orthophosphate (R00762, EC 3.1.3.11). Catalysed by fructose-1,6-bisphosphatase I: D3880_20720.
* 2-Oxoadipate <=> Glutaryl-CoA. 2-Oxoadipate + CoA + NAD+ <=> Glutaryl-CoA + CO2 + NADH + H+ (R01933, EC 1.2.1.-). Catalysed by dihydrolipoyl dehydrogenase: lpdA; 2-oxoglutarate dehydrogenase E2 component (dihydrolipoamide succinyltransferase): odhB.
* Glutaryl-CoA <=> Crotonoyl-CoA. Glutaryl-CoA + Electron-transferring flavoprotein <=> Crotonoyl-CoA + Reduced electron-transferring flavoprotein + CO2 (R02488, EC 1.3.8.6). Catalysed by glutaryl-CoA dehydrogenase: D3880_00705.
* Indole <=> L-Tryptophan. L-Serine + Indole <=> L-Tryptophan + H2O (R00674, EC 4.2.1.20). Catalysed by tryptophan synthase alpha chain: D3880_00130; tryptophan synthase beta chain: trpB.
* S-Adenosyl-L-methionine <=> S-Adenosylmethioninamine. S-Adenosyl-L-methionine + H+ <=> S-Adenosylmethioninamine + CO2 (R00178, EC 4.1.1.50). Catalysed by S-adenosylmethionine decarboxylase: speD (D3880_02605).
* Urea <=> Urea-1-carboxylate. ATP + Urea + HCO3- <=> ADP + Orthophosphate + Urea-1-carboxylate (R00774, EC 6.3.4.6). Catalysed by urea/guanidine carboxylase: uca (D3880_16985).
* Urea-1-carboxylate <=> CO2. Urea-1-carboxylate + H2O <=> 2 CO2 + 2 Ammonia (R00005, EC 3.5.1.54). Catalysed by allophanate hydrolase: atzF (D3880_16990).
* L-Arginine <=> L-Citrulline. L-Arginine + H2O <=> L-Citrulline + Ammonia (R00552, EC 3.5.3.6). Catalysed by arginine deiminase: arcA (D3880_21030).
* L-Arginine <=> Agmatine. L-Arginine <=> Agmatine + CO2 (R00566, EC 4.1.1.19). Catalysed by arginine decarboxylase: D3880_10925; arginine decarboxylase: speA (D3880_19855).
* Agmatine <=> Putrescine. Agmatine + H2O <=> Putrescine + Urea (R01157, EC 3.5.3.11). Catalysed by agmatinase: speB (D3880_13285).
* Agmatine <=> N-Carbamoylputrescine. Agmatine + H2O <=> N-Carbamoylputrescine + Ammonia (R01416, EC 3.5.3.12). Catalysed by agmatine deiminase: aguA (D3880_00945), D3880_05135, D3880_05155, aguA (D3880_15505).
* Prephenate <=> 3-(4-Hydroxyphenyl)pyruvate. Prephenate + NAD+ <=> 3-(4-Hydroxyphenyl)pyruvate + CO2 + NADH + H+ (R01728, EC 1.3.1.12). Catalysed by cyclohexadieny/prephenate dehydrogenase / 3-phosphoshikimate 1-carboxyvinyltransferase: D3880_14860.
* Isocitrate <=> Oxalosuccinate. Isocitrate + NADP+ <=> Oxalosuccinate + NADPH + H+ (R01899, EC 1.1.1.42). Catalysed by isocitrate dehydrogenase: D3880_12360.
* Oxalosuccinate <=> 2-Oxoglutarate. Oxalosuccinate <=> 2-Oxoglutarate + CO2 (R00268, EC 1.1.1.42). Catalysed by isocitrate dehydrogenase: D3880_12360.
* (S)-Malate <=> Oxaloacetate. (S)-Malate + Quinone <=> Oxaloacetate + Hydroquinone (R00361, EC 1.1.5.4). Catalysed by malate dehydrogenase (quinone): mqo (D3880_04780).
* (S)-Malate <=> Fumarate. (S)-Malate <=> Fumarate + H2O (R01082, EC 4.2.1.2). Catalysed by fumarate hydratase, class I: D3880_17925; fumarate hydratase, class II: D3880_15040.
* D-Glucose 1-phosphate <=> alpha-D-Glucose 6-phosphate (R00959, EC 5.4.2.2). Catalysed by phosphomannomutase / phosphoglucomutase: D3880_21765.
* alpha-D-Glucose 6-phosphate <=> beta-D-Glucose 6-phosphate (R02739, EC 5.1.3.15, 5.3.1.9). Catalysed by glucose-6-phosphate 1-epimerase: D3880_22115; glucose-6-phosphate isomerase: D3880_04350.
* beta-D-Glucose 6-phosphate <=> D-Glucono-1,5-lactone 6-phosphate. beta-D-Glucose 6-phosphate + NADP+ <=> D-Glucono-1,5-lactone 6-phosphate + NADPH + H+ (R02736, EC 1.1.1.363, 1.1.1.49). Catalysed by glucose-6-phosphate 1-dehydrogenase: D3880_22260.
* D-Glucono-1,5-lactone 6-phosphate <=> 6-Phospho-D-gluconate. D-Glucono-1,5-lactone 6-phosphate + H2O <=> 6-Phospho-D-gluconate (R02035, EC 3.1.1.31). Catalysed by 6-phosphogluconolactonase: pgl (D3880_14775).
* beta-D-Glucose 6-phosphate <=> D-Glucono-1,5-lactone 6-phosphate. beta-D-Glucose 6-phosphate + NAD+ <=> D-Glucono-1,5-lactone 6-phosphate + NADH + H+ (R10907, EC 1.1.1.363). Catalysed by glucose-6-phosphate 1-dehydrogenase: D3880_22260.
* alpha-D-Glucose 6-phosphate <=> beta-D-Fructose 6-phosphate (R02740, EC 5.3.1.9). Catalysed by glucose-6-phosphate isomerase: D3880_04350.
* alpha-D-Glucose 6-phosphate <=> D-Fructose 6-phosphate (R13199, EC 5.3.1.9). Catalysed by glucose-6-phosphate isomerase: D3880_04350.
* D-Glucose 1-phosphate <=> D-Glucose 6-phosphate (R08639, EC 5.4.2.2). Catalysed by phosphomannomutase / phosphoglucomutase: D3880_21765.
* D-Glucose 6-phosphate <=> D-Fructose 6-phosphate (R00771, EC 5.3.1.9). Catalysed by glucose-6-phosphate isomerase: D3880_04350.
* 1D-myo-Inositol 3-phosphate <=> myo-Inositol. 1D-myo-Inositol 3-phosphate + H2O <=> myo-Inositol + Orthophosphate (R01187, EC 3.1.3.25). Catalysed by myo-inositol-1(or 4)-monophosphatase: D3880_05920.
* L-Homoserine <=> O-Succinyl-L-homoserine. Succinyl-CoA + L-Homoserine <=> CoA + O-Succinyl-L-homoserine (R01777, EC 2.3.1.46). Catalysed by homoserine O-acetyltransferase/O-succinyltransferase: D3880_01430.
* Succinate <=> Succinyl-CoA. ATP + Succinate + CoA <=> ADP + Orthophosphate + Succinyl-CoA (R00405, EC 6.2.1.5). Catalysed by succinyl-CoA synthetase alpha subunit: sucD (D3880_13650); succinyl-CoA synthetase beta subunit: D3880_13655.
* Succinate <=> Fumarate. Quinone + Succinate <=> Hydroquinone + Fumarate (R02164, EC 1.3.5.1). Catalysed by succinate dehydrogenase flavoprotein subunit: D3880_13680; succinate dehydrogenase iron-sulfur subunit: D3880_13675; succinate dehydrogenase cytochrome b subunit: sdhC (D3880_13690); succinate dehydrogenase membrane anchor subunit: sdhD (D3880_13685).
* Succinate <=> Succinyl-CoA. Succinyl-CoA + Acetate <=> Acetyl-CoA + Succinate (R10343, EC 2.8.3.18). Catalysed by succinyl-CoA:acetate CoA-transferase: D3880_00735.
* L-Threonine <=> 2-Oxobutanoate. L-Threonine <=> 2-Oxobutanoate + Ammonia (R00996, EC 4.3.1.19). Catalysed by threonine dehydratase: ilvA.
* Penicillin <=> 6-Aminopenicillanate. Penicillin + H2O <=> Carboxylate + 6-Aminopenicillanate (R02170, EC 3.5.1.11). Catalysed by penicillin G amidase: D3880_01010.
* Fe-coproporphyrin III <=> Coproporphyrin III. Fe-coproporphyrin III + 2 H+ <=> Coproporphyrin III + Fe2+ (R11329, EC 4.99.1.9). Catalysed by protoporphyrin/coproporphyrin ferrochelatase: D3880_04730.
* Aminofructose 6-phosphate <=> Iminoerythrose 4-phosphate. Aminofructose 6-phosphate + D-Ribose 5-phosphate <=> Iminoerythrose 4-phosphate + Sedoheptulose 7-phosphate (R06590, EC 2.2.1.1). Catalysed by transketolase: tkt.
* AMP <=> ADP. ATP + AMP <=> 2 ADP (R00127, EC 2.7.4.3). Catalysed by adenylate kinase: D3880_06345.
* IMP <=> 1-(5'-Phosphoribosyl)-5-formamido-4-imidazolecarboxamide. IMP + H2O <=> 1-(5'-Phosphoribosyl)-5-formamido-4-imidazolecarboxamide (R01127, EC 3.5.4.10). Catalysed by phosphoribosylaminoimidazolecarboxamide formyltransferase / IMP cyclohydrolase: purH (D3880_19925).
* IMP <=> Xanthosine 5'-phosphate. IMP + NAD+ + H2O <=> Xanthosine 5'-phosphate + NADH + H+ (R01130, EC 1.1.1.205). Catalysed by IMP dehydrogenase: guaB (D3880_06060).
* Xanthosine 5'-phosphate <=> Xanthine. Xanthosine 5'-phosphate + Diphosphate <=> Xanthine + 5-Phospho-alpha-D-ribose 1-diphosphate (R02142, EC 2.4.2.22, 2.4.2.8). Catalysed by hypoxanthine phosphoribosyltransferase: D3880_04750; xanthine phosphoribosyltransferase: D3880_21675.
* Xanthosine 5'-phosphate <=> Xanthosine. Xanthosine 5'-phosphate + H2O <=> Xanthosine + Orthophosphate (R02719, EC 3.1.3.5). Catalysed by 5'-nucleotidase: D3880_09920; 5'/3'-nucleotidase: surE (D3880_06775), D3880_17165.
* Xanthosine <=> Xanthine. Xanthosine + Orthophosphate <=> Xanthine + alpha-D-Ribose 1-phosphate (R02297, EC 2.4.2.1). Catalysed by purine/pyrimidine-nucleoside phosphorylase: D3880_13730.
* L-Asparagine <=> L-Aspartate. L-Asparagine + H2O <=> L-Aspartate + Ammonia (R00485, EC 3.5.1.1, 3.5.1.38). Catalysed by L-asparaginase: D3880_22210; glutamin-(asparagin-)ase: D3880_09660.
* Sulfate <=> Adenylyl sulfate. ATP + Sulfate <=> Diphosphate + Adenylyl sulfate (R00529, EC 2.7.7.4). Catalysed by bifunctional enzyme CysN/CysC: cysN (D3880_17260), cysN (D3880_18455); sulfate adenylyltransferase subunit 2: cysD (D3880_17255), cysD (D3880_18460).
* N-Acetylornithine <=> L-Ornithine. N-Acetylornithine + H2O <=> Acetate + L-Ornithine (R00669, EC 3.5.1.16). Catalysed by acetylornithine deacetylase: D3880_21210, argE (D3880_22020).
* Ethanol <=> Acetaldehyde. Ethanol + NAD+ <=> Acetaldehyde + NADH + H+ (R00754, EC 1.1.1.1). Catalysed by S-(hydroxymethyl)glutathione dehydrogenase / alcohol dehydrogenase: D3880_06755, D3880_08290, D3880_10345, D3880_17660.
* 5-Phosphoribosylamine <=> 5-Phospho-alpha-D-ribose 1-diphosphate. 5-Phosphoribosylamine + Diphosphate + L-Glutamate <=> L-Glutamine + 5-Phospho-alpha-D-ribose 1-diphosphate + H2O (R01072, EC 2.4.2.14). Catalysed by amidophosphoribosyltransferase: D3880_14665.
* L-Leucine <=> 4-Methyl-2-oxopentanoate. L-Leucine + H2O + NAD+ <=> 4-Methyl-2-oxopentanoate + Ammonia + NADH + H+ (R01088, EC 1.4.1.9). Catalysed by leucine dehydrogenase: D3880_05310.
* L-Leucine <=> 4-Methyl-2-oxopentanoate. L-Leucine + 2-Oxoglutarate <=> 4-Methyl-2-oxopentanoate + L-Glutamate (R01090, EC 2.6.1.42). Catalysed by branched-chain amino acid aminotransferase: ilvE.
* Butanoyl-CoA <=> Crotonoyl-CoA. Butanoyl-CoA + NAD+ <=> Crotonoyl-CoA + NADH + H+ (R01171, EC 1.3.1.44). Catalysed by enoyl-[acyl-carrier protein] reductase / trans-2-enoyl-CoA reductase (NAD+): D3880_03570.
* Butanoyl-CoA <=> Crotonoyl-CoA. Butanoyl-CoA + FAD <=> FADH2 + Crotonoyl-CoA (R01175, EC 1.3.8.1, 1.3.8.7). Catalysed by butyryl-CoA dehydrogenase: D3880_11370; acyl-CoA dehydrogenase: D3880_08435, D3880_08960, D3880_09640, D3880_11380, D3880_17730, D3880_17795, D3880_20170.
* Apo-[acyl-carrier protein] <=> Acyl-carrier protein. CoA + Apo-[acyl-carrier protein] <=> Adenosine 3',5'-bisphosphate + Acyl-carrier protein (R01625, EC 2.7.8.7). Catalysed by enterobactin synthetase component D / holo-[acyl-carrier protein] synthase: D3880_15735.
* (S)-3-Hydroxybutanoyl-CoA <=> Acetoacetyl-CoA. (S)-3-Hydroxybutanoyl-CoA + NAD+ <=> Acetoacetyl-CoA + NADH + H+ (R01975, EC 1.1.1.35). Catalysed by 3-hydroxyacyl-CoA dehydrogenase / enoyl-CoA hydratase / 3-hydroxybutyryl-CoA epimerase: D3880_13185; 3-hydroxyacyl-CoA dehydrogenase / enoyl-CoA hydratase / 3-hydroxybutyryl-CoA epimerase / enoyl-CoA isomerase: fadB (D3880_14245).
* Long-chain alcohol <=> Wax ester. Long-chain acyl-CoA + Long-chain alcohol <=> CoA + Wax ester (R13459, EC 2.3.1.75). Catalysed by wax synthase / diacylglycerol O-acyltransferase: D3880_12635.
* (S)-3-Hydroxybutanoyl-CoA <=> Crotonoyl-CoA. (S)-3-Hydroxybutanoyl-CoA <=> Crotonoyl-CoA + H2O (R03026, EC 4.2.1.17). Catalysed by enoyl-CoA hydratase: D3880_03735, D3880_17440; 3-hydroxyacyl-CoA dehydrogenase / enoyl-CoA hydratase / 3-hydroxybutyryl-CoA epimerase: D3880_13185; 3-hydroxyacyl-CoA dehydrogenase / enoyl-CoA hydratase / 3-hydroxybutyryl-CoA epimerase / enoyl-CoA isomerase: fadB.
* (S)-2-Methylbutanoyl-CoA <=> 2-Methylbut-2-enoyl-CoA. (S)-2-Methylbutanoyl-CoA + Acceptor <=> 2-Methylbut-2-enoyl-CoA + Reduced acceptor (R03172, EC 1.3.8.1, 1.3.8.7). Catalysed by butyryl-CoA dehydrogenase: D3880_11370; acyl-CoA dehydrogenase: D3880_08435, D3880_08960, D3880_09640, D3880_11380, D3880_17730, D3880_17795, D3880_20170.
* Links (S)-2-Methylbutanoyl-CoA and CoA. (S)-2-Methylbutanoyl-CoA + Enzyme N6-(dihydrolipoyl)lysine <=> CoA + [Dihydrolipoyllysine-residue (2-methylpropanoyl)transferase] S-(2-methylbutanoyl)dihydrolipoyllysine (R03174, EC 2.3.1.168). Catalysed by 2-oxoisovalerate dehydrogenase E2 component (dihydrolipoyl transacylase): D3880_05105, D3880_05325.
* (S,S)-Butane-2,3-diol <=> (S)-Acetoin. (S,S)-Butane-2,3-diol + NAD+ <=> (S)-Acetoin + NADH + H+ (R03707, EC 1.1.1.76). Catalysed by meso-butanediol dehydrogenase / (S,S)-butanediol dehydrogenase / diacetyl reductase: D3880_17360.
* 5-Phosphoribosylamine <=> 5'-Phosphoribosylglycinamide. ATP + 5-Phosphoribosylamine + Glycine <=> ADP + Orthophosphate + 5'-Phosphoribosylglycinamide (R04144, EC 6.3.4.13). Catalysed by phosphoribosylamine---glycine ligase: purD (D3880_19930).
* 5'-Phosphoribosylglycinamide <=> 5'-Phosphoribosyl-N-formylglycinamide. 10-Formyltetrahydrofolate + 5'-Phosphoribosylglycinamide <=> Tetrahydrofolate + 5'-Phosphoribosyl-N-formylglycinamide (R04325, EC 2.1.2.2). Catalysed by phosphoribosylglycinamide formyltransferase 1: D3880_07070.
* 5'-Phosphoribosyl-N-formylglycinamide <=> 2-(Formamido)-N1-(5'-phosphoribosyl)acetamidine. ATP + 5'-Phosphoribosyl-N-formylglycinamide + L-Glutamine + H2O <=> ADP + Orthophosphate + 2-(Formamido)-N1-(5'-phosphoribosyl)acetamidine + L-Glutamate (R04463, EC 6.3.5.3). Catalysed by phosphoribosylformylglycinamidine synthase: D3880_06085.
* 2-(Formamido)-N1-(5'-phosphoribosyl)acetamidine <=> Aminoimidazole ribotide. ATP + 2-(Formamido)-N1-(5'-phosphoribosyl)acetamidine <=> ADP + Orthophosphate + Aminoimidazole ribotide (R04208, EC 6.3.3.1). Catalysed by phosphoribosylformylglycinamidine cyclo-ligase: D3880_07075.
* Aminoimidazole ribotide <=> 5-Carboxyamino-1-(5-phospho-D-ribosyl)imidazole. ATP + Aminoimidazole ribotide + HCO3- <=> ADP + Orthophosphate + 5-Carboxyamino-1-(5-phospho-D-ribosyl)imidazole (R07404, EC 6.3.4.18). Catalysed by 5-(carboxyamino)imidazole ribonucleotide synthase: D3880_22190.
* 5-Carboxyamino-1-(5-phospho-D-ribosyl)imidazole <=> 1-(5-Phospho-D-ribosyl)-5-amino-4-imidazolecarboxylate (R07405, EC 5.4.99.18). Catalysed by 5-(carboxyamino)imidazole ribonucleotide mutase: purE (D3880_22195).
* 1-(5-Phospho-D-ribosyl)-5-amino-4-imidazolecarboxylate <=> 1-(5'-Phosphoribosyl)-5-amino-4-(N-succinocarboxamide)-imidazole. ATP + 1-(5-Phospho-D-ribosyl)-5-amino-4-imidazolecarboxylate + L-Aspartate <=> ADP + Orthophosphate + 1-(5'-Phosphoribosyl)-5-amino-4-(N-succinocarboxamide)-imidazole (R04591, EC 6.3.2.6). Catalysed by phosphoribosylaminoimidazole-succinocarboxamide synthase: D3880_07310.
* 1-(5'-Phosphoribosyl)-5-amino-4-(N-succinocarboxamide)-imidazole <=> 1-(5'-Phosphoribosyl)-5-amino-4-imidazolecarboxamide. 1-(5'-Phosphoribosyl)-5-amino-4-(N-succinocarboxamide)-imidazole <=> Fumarate + 1-(5'-Phosphoribosyl)-5-amino-4-imidazolecarboxamide (R04559, EC 4.3.2.2). Catalysed by adenylosuccinate lyase: D3880_12380.
* 1-(5'-Phosphoribosyl)-5-amino-4-imidazolecarboxamide <=> 1-(5'-Phosphoribosyl)-5-formamido-4-imidazolecarboxamide. 10-Formyltetrahydrofolate + 1-(5'-Phosphoribosyl)-5-amino-4-imidazolecarboxamide <=> Tetrahydrofolate + 1-(5'-Phosphoribosyl)-5-formamido-4-imidazolecarboxamide (R04560, EC 2.1.2.3). Catalysed by phosphoribosylaminoimidazolecarboxamide formyltransferase / IMP cyclohydrolase: purH.
* 5'-Phosphoribosylglycinamide <=> 5'-Phosphoribosyl-N-formylglycinamide. Formate + ATP + 5'-Phosphoribosylglycinamide <=> ADP + Orthophosphate + 5'-Phosphoribosyl-N-formylglycinamide (R06974, EC 6.3.1.21). Catalysed by phosphoribosylglycinamide formyltransferase 2: D3880_06125.
* (2S,3S)-3-Hydroxy-2-methylbutanoyl-CoA <=> 2-Methylacetoacetyl-CoA. (2S,3S)-3-Hydroxy-2-methylbutanoyl-CoA + NAD+ <=> 2-Methylacetoacetyl-CoA + NADH + H+ (R04203, EC 1.1.1.35). Catalysed by 3-hydroxyacyl-CoA dehydrogenase / enoyl-CoA hydratase / 3-hydroxybutyryl-CoA epimerase: D3880_13185; 3-hydroxyacyl-CoA dehydrogenase / enoyl-CoA hydratase / 3-hydroxybutyryl-CoA epimerase / enoyl-CoA isomerase: fadB.
* (2S,3S)-3-Hydroxy-2-methylbutanoyl-CoA <=> 2-Methylbut-2-enoyl-CoA. (2S,3S)-3-Hydroxy-2-methylbutanoyl-CoA <=> 2-Methylbut-2-enoyl-CoA + H2O (R04204, EC 4.2.1.17). Catalysed by enoyl-CoA hydratase: D3880_03735, D3880_17440; 3-hydroxyacyl-CoA dehydrogenase / enoyl-CoA hydratase / 3-hydroxybutyryl-CoA epimerase: D3880_13185; 3-hydroxyacyl-CoA dehydrogenase / enoyl-CoA hydratase / 3-hydroxybutyryl-CoA epimerase / enoyl-CoA isomerase: fadB.
* 2-Octaprenyl-6-methoxy-1,4-benzoquinone <=> 2-Octaprenyl-3-methyl-6-methoxy-1,4-benzoquinone. 2-Octaprenyl-6-methoxy-1,4-benzoquinone + S-Adenosyl-L-methionine <=> 2-Octaprenyl-3-methyl-6-methoxy-1,4-benzoquinone + S-Adenosyl-L-homocysteine (R04990). Catalysed by demethylmenaquinone methyltransferase / 2-methoxy-6-polyprenyl-1,4-benzoquinol methylase: ubiE.
* 2-Octaprenyl-3-methyl-5-hydroxy-6-methoxy-1,4-benzoquinone <=> Ubiquinone-8. 2-Octaprenyl-3-methyl-5-hydroxy-6-methoxy-1,4-benzoquinone + S-Adenosyl-L-methionine <=> Ubiquinone-8 + S-Adenosyl-L-homocysteine (R05614, EC 2.1.1.64). Catalysed by 2-polyprenyl-6-hydroxyphenyl methylase / 3-demethylubiquinone-9 3-methyltransferase: ubiG.
* meso-2,3-Butanediol <=> (R)-Acetoin. meso-2,3-Butanediol + NAD+ <=> (R)-Acetoin + NADH + H+ (R10505, EC 1.1.1.-). Catalysed by meso-butanediol dehydrogenase / (S,S)-butanediol dehydrogenase / diacetyl reductase: D3880_17360.
* UDP-glucose <=> D-Glucose 1-phosphate. UTP + D-Glucose 1-phosphate <=> Diphosphate + UDP-glucose (R00289, EC 2.7.7.9). Catalysed by UTP--glucose-1-phosphate uridylyltransferase: galU (D3880_12160).
* (S)-3-Methyl-2-oxopentanoic acid + Enzyme N6-(lipoyl)lysine <=> [Dihydrolipoyllysine-residue (2-methylpropanoyl)transferase] S-(2-methylbutanoyl)dihydrolipoyllysine + CO2 (R04225, EC 1.2.4.4). Catalysed by 2-oxoisovalerate dehydrogenase E1 component subunit alpha: D3880_05115, pdhA (D3880_05315); 2-oxoisovalerate dehydrogenase E1 component subunit beta: D3880_05110, D3880_05320; 2-oxoisovalerate dehydrogenase E1 component: D3880_08340.
* Enzyme N6-(dihydrolipoyl)lysine + NAD+ <=> Enzyme N6-(lipoyl)lysine + NADH + H+ (R07618, EC 1.8.1.4). Catalysed by dihydrolipoyl dehydrogenase: lpdA.

Other genes on the map:
* glpE (D3880_02480): thiosulfate sulfurtransferase GlpE [K02439; EC 2.8.1.1]
* plsX (D3880_14045): phosphate acyltransferase PlsX [K03621; EC 2.3.1.274]
* aguB (D3880_00950): N-carbamoylputrescine amidase [K12251; EC 3.5.1.53]
* aguB (D3880_05150): N-carbamoylputrescine amidase [K12251; EC 3.5.1.53]

Name of this pathway: Biosynthesis of secondary metabolites - Pseudomonas cavernae
KEGG pathway pcav01110

Modules complete in this genome:
* Valine/isoleucine biosynthesis, pyruvate => valine / 2-oxobutanoate => isoleucine (M00019)
* Cysteine biosynthesis, serine => cysteine (M00021)
* Shikimate pathway, phosphoenolpyruvate + erythrose-4P => chorismate (M00022)
* Tryptophan biosynthesis, chorismate => tryptophan (M00023)
* Phenylalanine biosynthesis, chorismate => phenylpyruvate => phenylalanine (M00024)
* Riboflavin biosynthesis, plants and bacteria, GTP => riboflavin/FMN/FAD (M00125)
* Histidine biosynthesis, PRPP => histidine (M00026)
* Tyrosine biosynthesis, chorismate => arogenate => tyrosine (M00040)
* Glyoxylate cycle (M00012)
* Ubiquinone biosynthesis, prokaryotes, chorismate (+ polyprenyl-PP) => ubiquinol (M00117)
* Pantothenate biosynthesis, valine/L-aspartate => pantothenate (M00119)
* Threonine biosynthesis, aspartate => homoserine => threonine (M00018)
* Heme biosynthesis, plants and bacteria, glutamate => heme (M00121)
* Leucine biosynthesis, 2-oxoisovalerate => 2-oxoisocaproate (M00432)
* Siroheme biosynthesis, glutamyl-tRNA => siroheme (M00846)
* dTDP-L-Rha biosynthesis, Glc-1P => dTDP-L-Rha (M00793)
